One subsystem of Opt83333_1.gapfilled (migp11/consistency-analysis), a genome-scale metabolic model of an organism or community that the file does not name: 13 reactions and 15 genes.

reaction | equation | compartment | EC | gene rule | PMID
glycerol-3-phosphate transport in via proton symport | H+ [extracellular] + L-Glycerol 1-phosphate [extracellular] ⇌ L-Glycerol 1-phosphate [cytosol] + H+ [cytosol] | several | - | peg.2213 | -
glycerol-3-phosphate dehydrogenase (demethylmenaquinone-8) | L-Glycerol 1-phosphate + 2-Demethylmenaquinone 8 → 2-Demethylmenaquinol 8 + Glycerone-phosphate | cytosol | 1.1.5.3, 1.1.99.5 | (peg.2214 and peg.2215 and peg.2216) or (peg.3360) | -
sn-Glycerol-3-phosphate:(acceptor) 2-oxidoreductase | L-Glycerol 1-phosphate + FAD ⇌ FADH2 + Glycerone-phosphate | cytosol | 1.1.5.3, 1.1.99.5 | peg.3360 | -
sn-Glycerol-3-phosphate:NAD+ 2-oxidoreductase | L-Glycerol 1-phosphate + NAD ⇌ H+ + Glycerone-phosphate + NADH | cytosol | 1.1.1.8, 1.1.1.94 | peg.3544 | -
sn-Glycerol-3-phosphate:NADP+ 2-oxidoreductase | L-Glycerol 1-phosphate + NADP ⇌ H+ + NADPH + Glycerone-phosphate | cytosol | 1.1.1.94 | peg.3544 | -
glycerol-3-phosphate dehydrogenase (ubiquinone-8) | L-Glycerol 1-phosphate + Ubiquinone-8 → Ubiquinol-8 + Glycerone-phosphate | cytosol | 1.1.5.3, 1.1.99.5 | (peg.2214 and peg.2215 and peg.2216) or (peg.3360) | -
glycerol-3-phosphate dehydrogenase (menaquinone-8) | L-Glycerol 1-phosphate + Menaquinone 8 → Menaquinol 8 + Glycerone-phosphate | cytosol | 1.1.99.5 | (peg.2214 and peg.2215 and peg.2216) or (peg.3360) | -
sn-Glycero-3-phosphoethanolamine glycerophosphohydrolase | H2O + Glycerophosphoethanolamine ⇌ L-Glycerol 1-phosphate + Aminoethanol | cytosol | 3.1.4.2, 3.1.4.46 | (peg.2212) or (peg.3382) | -
Glycerophosphodiester phosphodiesterase (Glycerophosphoglycerol) | H2O + Glycerophosphoglycerol ⇌ L-Glycerol 1-phosphate + Glycerol | cytosol | 3.1.4.46 | (peg.2212) or (peg.3382) | -
ATP:glycerol 3-phosphotransferase | ATP + Glycerol ⇌ L-Glycerol 1-phosphate + ADP | cytosol | 2.7.1.30 | peg.3845 | -
Glycerol:NAD+ oxidoreductase | Glycerol + NAD ⇌ H+ + Glycerone + NADH | cytosol | 1.1.1.6 | (peg.3864) or (peg.600) | -
sn-Glycerol ABC transport | L-Glycerol 1-phosphate [extracellular] + H2O [cytosol] + ATP [cytosol] → L-Glycerol 1-phosphate [cytosol] + ADP [cytosol] + Phosphate [cytosol] + H+ [cytosol] | several | 3.6.3.20, 7.6.2.j | peg.3383 and peg.3384 and peg.3385 and peg.3386 | -
sn-Glycero-3-phosphocholine glycerophosphohydrolase | H2O + Glycerophosphocholine → L-Glycerol 1-phosphate + Choline | cytosol | 3.1.4.2, 3.1.4.46 | (peg.2212) or (peg.3382) | -

Genes: peg.2214, peg.2215, peg.2216, peg.3360, peg.2213, peg.3383, peg.3384, peg.3385, peg.3386, peg.2212, peg.3382, peg.3845, peg.3544, peg.3864, peg.600

Subsystem: Glycerol and Glycerol-3-phosphate Uptake and Utilization